One subsystem of SRR9275181.asm1 (Gibbons-Lab/2021_microbiome_course_data), a genome-scale metabolic model of an organism or community that the file does not name: 16 reactions and 12 genes.
The model file names no subsystems; reactions are grouped by the subsystem or pathway that their identifiers have in BiGG, VMH, KEGG or MetaCyc, so a group may be only a fragment of its pathway.

- Acetyl-CoA + H2O + 2,3,4,5-Tetrahydrodipicolinate <-> N Acetyl L 2 amino 6 oxopimelate + CoA in the cytosol. Tetrahydrodipicolinate acetyltransferase (EC 2.3.1.-, 2.3.1.89), no gene assigned.
- N Acetyl L 2 amino 6 oxopimelate + L-Glutamate -> N6 Acetyl LL 2 6 diaminopimelate + 2-Oxoglutarate in the cytosol. Acetyl L L diaminopimelate aminotransferase, encoded by k141_128_168.
- N6 Acetyl LL 2 6 diaminopimelate + H2O <-> LL-2,6-Diaminoheptanedioate + Acetate in the cytosol. N6 acetyl LL 2 6 diaminoheptanedioate amidohydrolase, no gene assigned.
- L-Glutamate + 3-(Imidazol-4-yl)-2-oxopropyl phosphate <-> 2-Oxoglutarate + L-Histidinol phosphate in the cytosol. Histidinol phosphate transaminase (EC 2.6.1.9), encoded by k141_1401_301.
- (R)-2,3-Dihydroxy-3-methylpentanoate -> R 2 Oxo 3 methylpentanoate + H2O in the cytosol. Dihydroxy acid dehydratase  2 3 dihydroxy 3 methylpentanoate, encoded by k141_1401_77.
- H2O + L-Isoleucine + NAD+ <-> R 2 Oxo 3 methylpentanoate + H+ + NADH + Ammonium in the cytosol. Isoleucine dehydrogenase (EC 1.4.1.20, 1.4.1.9), no gene assigned.
- L-Glutamine + 5-[(5-phospho-1-deoxyribulos-1-ylamino)methylideneamino]-1-(5-phosphoribosyl)imidazole-4-carboxamide -> 5-Amino-1-(5-Phospho-D-ribosyl)imidazole-4-carboxamide + D-erythro-1-(Imidazol-4-yl)glycerol 3-phosphate + L-Glutamate + H+ in the cytosol. Imidazole glycerol 3 phosphate synthase (EC 2.4.2.-, 4.1.3.-), encoded by k141_1433_38 or (k141_1433_38 and k141_1433_40).
- D-erythro-1-(Imidazol-4-yl)glycerol 3-phosphate -> H2O + 3-(Imidazol-4-yl)-2-oxopropyl phosphate in the cytosol. Imidazoleglycerol phosphate dehydratase (EC 4.2.1.19), encoded by k141_1401_302.
- 4-Imidazolone-5-propanoate + H2O -> N-Formimidoyl-L-glutamate in the cytosol. Imidazolonepropionase (EC 3.5.2.7), encoded by k141_1403_19.
- ATP + 2 Glycine -> ADP + Glycylglycine + H+ + Phosphate in the cytosol. L amino acid ligase  L glycine L glycine, encoded by k141_1243_151.
- L methionine R oxide + Reduced thioredoxin -> H2O + L-Methionine + Oxidized thioredoxin in the cytosol. L methionine R oxide reductase  trdrd, no gene assigned.
- L Methionine S oxide + Reduced thioredoxin -> H2O + L-Methionine + Oxidized thioredoxin in the cytosol. L methionine S oxide reductase  trdrd (EC 1.8.4.13, 1.8.4.14), encoded by k141_1401_52.
- H2O + 1-(5-Phosphoribosyl)-AMP -> 1-(5-Phosphoribosyl)-5-[(5-phosphoribosylamino)methylideneamino]imidazole-4-carboxamide in the cytosol. Phosphoribosyl AMP cyclohydrolase (EC 3.5.4.19), encoded by k141_1433_37.
- L-Cysteate + H+ -> CO2 + Taurine in the cytosol. Sulfinoalanine decarboxylase (EC 4.1.1.15, 4.1.1.29), no gene assigned.
- L-Cysteine + H2O -> Hydrogen sulfide + Ammonium + Pyruvate in the cytosol. Tryptophanase  L cysteine (EC 4.4.1.1, 4.4.1.28, 4.4.1.8), encoded by k141_377_221.
- 2-keto-4-methylthiobutyrate + L-Aspartate -> L-Methionine + Oxaloacetate in the cytosol. 2 keto 4 methylthiobutyrate transamination, encoded by k141_1435_60.

Subsystem: Amino acids and related molecules